SRR9206028.asm1 (Gibbons-Lab/2021_microbiome_course_data): Pentose phosphate pathway
Organism: an organism or community that the file does not name
15 reactions and 18 genes.
The model file names no subsystems; reactions are grouped by the subsystem or pathway that their identifiers have in BiGG, VMH, KEGG or MetaCyc, so a group may be only a fragment of its pathway.

1. Glucose 6-phosphate dehydrogenase, EC 1.1.1.363, 1.1.1.49
   D-Glucose 6-phosphate + NADP+ ⇌ 6-phospho-D-glucono-1,5-lactone + H+ + NADPH  (cytosol)
   Genes: k141_102_347

2. 6-phosphogluconolactonase, EC 3.1.1.31
   6-phospho-D-glucono-1,5-lactone + H2O → 6-Phospho-D-gluconate + H+  (cytosol)
   Genes: k141_102_346 or k141_102_347 or k141_66_15 or k141_75_53

3. 6-phosphogluconate dehydratase, EC 4.2.1.12
   6-Phospho-D-gluconate → 2-Dehydro-3-deoxy-D-gluconate 6-phosphate + H2O  (cytosol)
   Genes: k141_48_144

4. 2-dehydro-3-deoxy-phosphogluconate aldolase, EC 4.1.2.14, 4.1.2.55
   2-Dehydro-3-deoxy-D-gluconate 6-phosphate → Glyceraldehyde 3-phosphate + Pyruvate  (cytosol)
   Genes: k141_58_42

5. Transaldolase, EC 2.2.1.2
   Glyceraldehyde 3-phosphate + Sedoheptulose 7-phosphate ⇌ D-Erythrose 4-phosphate + D-Fructose 6-phosphate  (cytosol)
   Genes: k141_120_92

6. Sedoheptulose 1,7-bisphosphate D-glyceraldehyde-3-phosphate-lyase, EC 4.1.2.13
   Sedoheptulose 1,7-bisphosphate ⇌ Dihydroxyacetone phosphate + D-Erythrose 4-phosphate  (cytosol)
   Genes: k141_120_38

7. Transketolase, EC 2.2.1.1
   D-Erythrose 4-phosphate + D-Xylulose 5-phosphate ⇌ D-Fructose 6-phosphate + Glyceraldehyde 3-phosphate  (cytosol)
   Genes: k141_31_88

8. Transketolase, EC 2.2.1.1
   Alpha-D-Ribose 5-phosphate + D-Xylulose 5-phosphate ⇌ Glyceraldehyde 3-phosphate + Sedoheptulose 7-phosphate  (cytosol)
   Genes: k141_31_88

9. Phosphofructokinase (s7p), EC 2.7.1.11
   ATP + Sedoheptulose 7-phosphate → ADP + H+ + Sedoheptulose 1,7-bisphosphate  (cytosol)
   Genes: k141_110_54 or k141_115_8 or k141_48_128

10. Sedoheptulose-bisphosphatase, EC 3.1.3.11, 3.1.3.37
   H2O + Sedoheptulose 1,7-bisphosphate → Phosphate + Sedoheptulose 7-phosphate  (cytosol)
   Genes: k141_102_355

11. Phosphogluconate dehydrogenase, EC 1.1.1.351, 1.1.1.44
   6-Phospho-D-gluconate + NADP+ → CO2 + NADPH + D-Ribulose 5-phosphate  (cytosol)
   Genes: k141_102_348

12. Ribulose 5-phosphate 3-epimerase, EC 5.1.3.1
   D-Ribulose 5-phosphate ⇌ D-Xylulose 5-phosphate  (cytosol)
   Genes: k141_66_173

13. Ribose-5-phosphate isomerase, EC 5.3.1.6
   Alpha-D-Ribose 5-phosphate ⇌ D-Ribulose 5-phosphate  (cytosol)
   Genes: k141_31_89 or k141_48_88

14. Glucose 6 phosphate isomerase, EC 5.1.3.15, 5.3.1.9
   D-Glucose 6-phosphate ⇌ Beta D glucose 6 phosphate  (cytosol)
   Genes: k141_110_282

15. Beta-D-Glucose-6-phosphate NADP+ 1-oxoreductase, EC 1.1.1.363, 1.1.1.49
   Beta D glucose 6 phosphate + NADP+ → 6-phospho-D-glucono-1,5-lactone + H+ + NADPH  (cytosol)
   Genes: k141_102_347

Genes: k141_58_42, k141_48_144, k141_120_38, k141_102_347, k141_110_282, k141_102_348, k141_110_54, k141_115_8, k141_48_128, k141_102_346, k141_66_15, k141_75_53, k141_66_173, k141_31_89, k141_48_88, k141_102_355, k141_120_92, k141_31_88